One subsystem of 245018.3 (emmamglass/ProbioticsAndWomensHealth), a genome-scale metabolic model of Anaerostipes hadrus: 8 reactions and 5 genes.
The model file names no subsystems; reactions are grouped by the subsystem or pathway that their identifiers have in BiGG, VMH, KEGG or MetaCyc, so a group may be only a fragment of its pathway.
The model names genes by KEGG entries, such as bprl:CL2_06560. These are probably homologs, not this organism's own genes.

1. 2.7.1.35 (Plastidal), EC 2.7.1.-
   Pyridoxol + ATP <=> Pyridoxine phosphate + ADP + H+  (cytosol)
   Genes: bprl:CL2_06560

2. 2.7.1.35 (Plastidal)
   PM + ATP <=> Pyridoxamine phosphate + ADP + H+  (cytosol)
   Genes: bprl:CL2_06560

3. O-Phospho-4-hydroxy-L-threonine phospho-lyase (adding water), EC 4.2.3.1
   4-(Phosphonooxy)-threonine + H2O => 4-Hydroxy-L-threonine + Phosphate  (cytosol)
   Genes: bprl:CL2_26710

4. O-Phospho-4-hydroxy-L-threonine:2-oxoglutarate aminotransferase, EC 2.6.1.52
   4-(Phosphonooxy)-threonine + 2-Oxoglutarate <=> 2-Oxo-3-hydroxy-4-phosphobutanoate + L-Glutamate  (cytosol)
   Genes: bprl:CL2_11040

5. NAD-dependent threonine 4-phosphate dehydrogenase, EC 1.1.1.262
   NAD + 4-(Phosphonooxy)-threonine <=> 2-Amino-3-oxo-4-phosphonooxybutyrate + NADH + H+  (cytosol)
   Genes: rhj:HZY79_12550

6. rxn05116
   H+ + 2-Amino-3-oxo-4-phosphonooxybutyrate => 3-Amino-2-oxopropyl phosphate + CO2  (cytosol)
   Genes: rhj:HZY79_12550

7. PYRIDOXINE-4-DEHYDROGENASE-RXN, EC 1.1.1.65
   NADP + Pyridoxol <=> NADPH + H+ + Pyridoxal  (cytosol)
   Genes: rle:RL3415

8. Rxnbwi-11.D, EC 2.7.1.35
   Pyridoxal + ATP <=> Pyridoxal phosphate + ADP + H+  (cytosol)
   Genes: bprl:CL2_06560

Subsystem: Vitamin B6 metabolism